1262910.0 (lanl/friendlyNets): Citrate cycle (TCA cycle)
Organism: Oscillibacter sp. CAG:155
8 reactions and 11 genes.
The model file names no subsystems; reactions are grouped by the subsystem or pathway that their identifiers have in BiGG, VMH, KEGG or MetaCyc, so a group may be only a fragment of its pathway.

- ATP + Pyruvate + H2CO3 → ADP + Phosphate + Oxaloacetate + H+ in the cytosol. Pyruvate:carbon-dioxide ligase (ADP-forming) (EC 6.4.1.1), encoded by CDC72429.1 or CDC68758.1.
- H2O + Acetyl-CoA + Oxaloacetate → CoA + H+ + Citrate in the cytosol. acetyl-CoA:oxaloacetate C-acetyltransferase (thioester-hydrolysing) (EC 2.3.3.1, 2.3.3.16, 2.3.3.3), encoded by CDC74204.1 or CDC68026.1.
- Citrate ⇌ H2O + cis-Aconitate in the cytosol. citrate hydro-lyase (cis-aconitate-forming) (EC 4.2.1.3, 4.2.1.4), encoded by CDC69293.1.
- Isocitrate ⇌ cis-Aconitate + H2O in the cytosol. isocitrate hydro-lyase (cis-aconitate-forming) (EC 4.2.1.3), encoded by CDC69293.1.
- L-Malate ⇌ H2O + Fumarate in the cytosol. (S)-malate hydro-lyase (fumarate-forming) (EC 4.2.1.2), encoded by CDC68348.1.
- Isocitrate + NADP ⇌ NADPH + H+ + Oxalosuccinate in the cytosol. Isocitrate:NADP+ oxidoreductase (decarboxylating) (EC 1.1.1.42), encoded by CDC69295.1.
- Oxalosuccinate + H+ → 2-Oxoglutarate + CO2 in the cytosol. oxalosuccinate carboxy-lyase (2-oxoglutarate-forming) (EC 1.1.1.42, 4.1.1.-), encoded by CDC69295.1.
- CoA + 2-Oxoglutarate + 2 Oxidizedferredoxin → CO2 + H+ + Succinyl-CoA + 2 Reducedferredoxin in the cytosol. 2-oxoglutarate:ferredoxin oxidoreductase (decarboxylating) (EC 1.2.7.3), encoded by CDC71061.1 or CDC71051.1 or CDC71057.1 or CDC71053.1.

Genes: CDC69295.1, CDC72429.1, CDC68758.1, CDC68348.1, CDC69293.1, CDC74204.1, CDC68026.1, CDC71061.1, CDC71051.1, CDC71057.1, CDC71053.1